Organism: Rattus norvegicus
Category: Metabolite Pathway / Metabolic
Propagated by homology from PW016152

## Summary
Phosphatidylethanolamines (PE) are a class of phospholipids that incorporate a phosphoric acid headgroup into a diacylglycerol backbone. They are the second most abundant phospholipid in eukaryotic cell membranes, and contrary to phosphatidylcholine, it is concentrated with phosphatidylserine in the cell membrane's inner leaflet. In the visualization, all enzymes that are dark green in colour are membrane-localized. The first pathway synthesizes phosphatidylethanolamine from ethanolamine via the Kennedy pathway. First, the cytosol-localized enzyme choline/ethanolamine kinase catalyzes the conversion of choline into phosphocholine. Second, choline-phosphate cytidylyltransferase, localized to the endoplasmic reticulum membrane, catalyzes the conversion of phosphocholine to CDP-choline. Last, choline/ethanolaminephosphotransferase catalyzes phosphatidylcholine biosynthesis from CDP-choline. It requires either magnesium or manganese ions as cofactors. Phosphatidylethanolamine is also synthesized from phosphatidylserine at the mitochondrial inner membrane by phosphatidylserine decarboxylase. Phosphatidylserine, itself, is synthesized using a base-exchange reaction with phosphatidylcholine. This reaction is catalyzed by phosphatidylserine synthase which is located in the endoplasmic reticulum membrane.

## Proteins
Phosphatidylserine decarboxylase proenzyme, mitochondrial (Pisd, D3ZAW2); Phosphatidylserine synthase 1 (Ptdss1, Q5PQL5); Ethanolamine-phosphate cytidylyltransferase (Pcyt2, O88637); Choline kinase alpha (Chka, Q01134); Cholinephosphotransferase 1 (Chpt1, Q66H21)

## Metabolites
Adenosine diphosphate; Adenosine triphosphate; CDP-Ethanolamine; Carbon dioxide; Choline; Cytidine monophosphate; Cytidine triphosphate; DG(18:1(9Z)/22:2(13Z,16Z)/0:0); Ethanolamine; Hydrogen Ion; L-Serine; O-Phosphoethanolamine; PC(18:1(9Z)/22:2(13Z,16Z)); PE(18:1(9Z)/22:2(13Z,16Z)); PS(18:1(9Z)/22:2(13Z,16Z)); Pyrophosphate

## Steps
1. PC(18:1(9Z)/22:2(13Z,16Z)) + L-Serine => Choline + PS(18:1(9Z)/22:2(13Z,16Z)); enzyme: Phosphatidylserine synthase 1 (Ptdss1); EC 2.7.8.-
2. Transport: PS(18:1(9Z)/22:2(13Z,16Z)) [Endoplasmic Reticulum Membrane] => PS(18:1(9Z)/22:2(13Z,16Z)) [Mitochondrial Inner Membrane]
3. PS(18:1(9Z)/22:2(13Z,16Z)) => PE(18:1(9Z)/22:2(13Z,16Z)) + Carbon dioxide; enzyme: Phosphatidylserine decarboxylase proenzyme, mitochondrial (Pisd)
4. Transport: PE(18:1(9Z)/22:2(13Z,16Z)) [Endoplasmic Reticulum Membrane] => PE(18:1(9Z)/22:2(13Z,16Z)) [Mitochondrial Inner Membrane]
5. Ethanolamine + Adenosine triphosphate => Adenosine diphosphate + Hydrogen Ion + O-Phosphoethanolamine; enzyme: Choline/ethanolamine kinase (Chka); EC 2.7.1.82
6. Cytidine triphosphate + O-Phosphoethanolamine => CDP-Ethanolamine + Pyrophosphate; enzyme: Ethanolamine-phosphate cytidylyltransferase (Pcyt2); EC 2.7.7.14
7. CDP-Ethanolamine + DG(18:1(9Z)/22:2(13Z,16Z)/0:0) => Cytidine monophosphate + PE(18:1(9Z)/22:2(13Z,16Z)); enzyme: Cholinephosphotransferase 1 (Chpt1)

## Linked pathways
Phosphatidylcholine Biosynthesis via PC(18:1(9Z)/22:2(13Z,16Z))

## References
PMID 15057822, PMID 15632090, PMID 22673903, PMID 15489334, PMID 6862014, PMID 2618245

Pathway: Phosphatidylethanolamine Biosynthesis PE(18:1(9Z)/22:2(13Z,16Z)) (SMP0087677, PW088696)